Peptidoglycan biosynthesis in Corynebacterium pseudotuberculosis 258
Subsystem of Path2Models BMID000000142636, a genome-scale metabolic model of Corynebacterium pseudotuberculosis 258. It holds 14 reactions and 10 genes.
The model assigns no subsystems; reactions are grouped by the KEGG pathway of their KEGG reaction, so a group may be only a fragment of its pathway. Arrows are two-way because the pipeline did not curate directions.

1. UDP-N-acetylmuramoyl-L-alanyl-D-glutamyl-meso-2,6-diaminoheptanedioate:D-alanyl-D-alanine ligase(ADP-forming), EC 6.3.2.10, 6.3.2.15
   H(+) + UDP-N-acetylmuramoyl-L-alanyl-D-glutamyl-6-carboxy-L-lysyl-D-alanyl-D-alanine + ADP + phosphate ⇌ UDP-N-acetylmuramoyl-L-alanyl-D-gamma-glutamyl-meso-2,6-diaminoheptanedioate(4-) + ATP + D-alanyl-D-alanine  (intracellular)
   Genes: Cp258_1421

2. D-alanine:D-alanine ligase (ADP-forming), EC 6.3.2.4
   H(+) + D-alanyl-D-alanine + ADP + phosphate ⇌ 2 D-alanine zwitterion + ATP  (intracellular)
   Genes: Cp258_0922

3. UDP-N-acetylmuramoyl-L-alanyl-D-glutamyl-L-lysine:alanyl-D-alanine ligase (ADP-forming), EC 6.3.2.10
   H(+) + ADP + UDP-N-acetyl-alpha-D-muramoyl-L-alanyl-gamma-D-glutamyl-L-lysyl-D-alanyl-D-alanine + phosphate ⇌ ATP + D-alanyl-D-alanine + UDP-N-acetylmuramoyl-L-alanyl-D-gamma-glutamyl-L-lysine(3-)  (intracellular)
   Genes: Cp258_1421

4. UDP-N-acetylmuramoyl-L-alanyl-D-glutamate:(L)-meso-2,6-diaminoheptanedioate gamma-ligase (ADP-forming), EC 6.3.2.13
   H(+) + UDP-N-acetylmuramoyl-L-alanyl-D-gamma-glutamyl-meso-2,6-diaminoheptanedioate(4-) + ADP + phosphate ⇌ ATP + meso-2,6-diaminopimelic acid dizwitterion + UDP-N-acetylmuramoyl-L-alanyl-D-glutamate(4-)  (intracellular)
   Genes: Cp258_1422

5. UDP-N-acetylmuramoyl-L-alanine:D-glutamate ligase(ADP-forming), EC 6.3.2.9
   H(+) + ADP + phosphate + UDP-N-acetylmuramoyl-L-alanyl-D-glutamate(4-) ⇌ UDP-N-acetylmuramoyl-L-alaninate(3-) + ATP + D-glutamate  (intracellular)
   Genes: Cp258_1419

6. UDP-N-acetylmuramate:L-alanine ligase (ADP-forming), EC 6.3.2.8
   H(+) + UDP-N-acetylmuramoyl-L-alaninate(3-) + ADP + phosphate ⇌ ATP + L-alanine zwitterion + UDP-N-acetyl-alpha-D-muramate  (intracellular)
   Genes: Cp258_1415

7. UDP-N-acetylmuramate:NADP+ oxidoreductase, EC 1.1.1.158
   H(+) + NADH(2-) + UDP-N-acetyl-3-O-(1-carboxylatovinyl)-alpha-D-glucosamine ⇌ UDP-N-acetyl-alpha-D-muramate + NAD(+)  (intracellular)
   Genes: Cp258_0259

8. UDP-N-acetylmuramate:NADP+ oxidoreductase, EC 1.1.1.158
   H(+) + UDP-N-acetyl-3-O-(1-carboxylatovinyl)-alpha-D-glucosamine + NADPH ⇌ NADP(+) + UDP-N-acetyl-alpha-D-muramate  (intracellular)
   Genes: Cp258_0259

9. undecaprenyl-diphosphate phosphohydrolase, EC 3.6.1.27
   H2O + Undecaprenyl diphosphate ⇌ H(+) + ditrans,octacis-undecaprenyl phosphate + phosphate  (intracellular)
   Genes: Cp258_1067

10. UDPMurAc(oyl-L-Ala-D-gamma-Glu-L-Lys-D-Ala-D-Ala):undecaprenyl-phosphate phospho-N-acetylmuramoyl-pentapeptide-transferase, EC 2.7.8.13
   undecaprenyldiphosphonato-N-acetylmuramoyl-L-alanyl-D-gamma-glutamyl-L-lysyl-D-alanyl-D-alanine + UMP(2-) ⇌ UDP-N-acetyl-alpha-D-muramoyl-L-alanyl-gamma-D-glutamyl-L-lysyl-D-alanyl-D-alanine + ditrans,octacis-undecaprenyl phosphate  (intracellular)
   Genes: Cp258_1420

11. UDP-N-acetylmuramoyl-L-alanyl-gamma-D-glutamyl-meso-2,6-diaminopimeloyl-D-alanyl-D-alanine:undecaprenyl-phosphate phospho-N-acetylmuramoyl-pentapeptide-transferase, EC 2.7.8.13
   UDP-N-acetylmuramoyl-L-alanyl-D-glutamyl-6-carboxy-L-lysyl-D-alanyl-D-alanine + ditrans,octacis-undecaprenyl phosphate ⇌ N-acetylmuramoyl-L-alanyl-D-glutamyl-meso-2,6-diaminopimelyl-D-alanyl-D-alanine-diphosphoundecaprenol + UMP(2-)  (intracellular)
   Genes: Cp258_1420

12. UDP-N-acetyl-D-glucosamine:undecaprenyl-diphospho-N-acetylmuramoyl-L-alanyl-gamma-D-glutamyl-meso-2,6-diaminopimeloyl-D-alanyl-D-alanine 4-beta-N-acetylglucosaminlytransferase, EC 2.4.1.227
   H(+) + N-acetylmuramoyl-L-alanyl-D-glutamyl-meso-2,6-diaminopimelyl-D-alanyl-D-alanine-diphosphoundecaprenyl-N-acetylglucosamine + UDP ⇌ N-acetylmuramoyl-L-alanyl-D-glutamyl-meso-2,6-diaminopimelyl-D-alanyl-D-alanine-diphosphoundecaprenol + UDP-N-acetyl-alpha-D-glucosamine(2-)  (intracellular)
   Genes: Cp258_1417

13. Phosphoenolpyruvate:UDP-N-acetyl-D-glucosamine 1-carboxyvinyl-transferase, EC 2.5.1.7
   UDP-N-acetyl-alpha-D-glucosamine(2-) + phosphoenolpyruvate ⇌ UDP-N-acetyl-3-O-(1-carboxylatovinyl)-alpha-D-glucosamine + phosphate  (intracellular)
   Genes: Cp258_1711

14. UDP-N-acetyl-D-glucosamine:N-acetyl-alpha-D-muramyl(oyl-L-Ala-gamma-D-Glu-L-Lys-D-Ala-D-Ala)-diphosphoundecaprenol 4-beta-N-acetylglucosaminlytransferase, EC 2.4.1.227
   H(+) + undecaprenyldiphosphonato-N-acetyl-(N-acetylglucosaminyl)muramoyl-L-alanyl-gamma-D-glutamyl-L-lysyl-D-alanyl-D-alanine + UDP ⇌ undecaprenyldiphosphonato-N-acetylmuramoyl-L-alanyl-D-gamma-glutamyl-L-lysyl-D-alanyl-D-alanine + UDP-N-acetyl-alpha-D-glucosamine(2-)  (intracellular)
   Genes: Cp258_1417